# Sulfur relay system - Pseudomonas aeruginosa LES431
KEGG pathway pael04122
Organism: Pseudomonas aeruginosa LES431 (Prokaryotes > Bacteria > other Gammaproteobacteria > Pseudomonas)
The steps and any description are KEGG's general ones. This genome's genes are matched to them by orthology.
Class: Genetic Information Processing > Folding, sorting and degradation

## Interactions and regulation (reference wiring, genes placed by orthology)
- T223_05705 [iscS]/T223_16655 [iscS] activates T223_20535 [TST]/T223_27350 [TST].
- T223_05705 [iscS]/T223_16655 [iscS] activates T223_19260 [tusA]/T223_22065 [tusA].
- T223_19260 [tusA]/T223_22065 [tusA] activates T223_12730 [tusD].
- T223_12730 [tusD] activates T223_12725 [tusC] and T223_12715 [tusE].
- T223_12715 [tusE] activates mnmA by binding.
- T223_05195 [moaD]/T223_19580 [moaD] binds T223_25790 [moeB].
- T223_05195 [moaD]/T223_19580 [moaD] activates T223_05200 [MOCS2B].
- T223_05705 [iscS]/T223_16655 [iscS] activates T223_25790 [moeB].
- T223_12720 [tusB] activates T223_12725 [tusC].
- T223_05705 [iscS]/T223_16655 [iscS] activates T223_28160 [thiI].

## Genes
- T223_05705: cysteine desulfurase [K04487; EC 2.8.1.7]
- T223_16655: class V aminotransferase [K04487; EC 2.8.1.7]
- T223_20535: 3-mercaptopyruvate sulfurtransferase [K01011; EC 2.8.1.1, 2.8.1.2]
- T223_27350: thiosulfate sulfurtransferase [K01011; EC 2.8.1.1, 2.8.1.2]
- T223_19260: sulfurtransferase [K04085; EC 2.8.1.-]
- T223_22065: response regulator SirA [K04085; EC 2.8.1.-]
- T223_12720: DsrH family protein [K07237]
- T223_12725: sulfur relay protein TusC [K07236]
- T223_12730: sulfurtransferase [K07235; EC 2.8.1.-]
- [EC:2.8.1.-]
- T223_12715: DsrC family protein [K11179; EC 2.8.1.-]
- mnmA (T223_12625): thiouridylase [K00566; EC 2.8.1.13]
- T223_05200: molybdenum cofactor biosynthesis protein MoaE [K03635; EC 2.8.1.12]
- T223_05440: radical SAM protein [K03639; EC 4.1.99.22]
- T223_19965: radical SAM protein [K03639; EC 4.1.99.22]
- T223_05195: molybdenum cofactor biosynthesis protein MoaD [K03636]
- T223_19580: sulfur carrier protein ThiS [K03636]
- T223_25790: molybdopterin biosynthesis protein MoeB [K21029; EC 2.7.7.80]
- moaC (T223_05190): molybdenum cofactor biosynthesis protein MoaC [K03637; EC 4.6.1.17]
- T223_05205: molybdopterin biosynthesis protein [K03638; EC 2.7.7.75]
- T223_10260: molybdopterin biosynthesis protein [K03638; EC 2.7.7.75]
- T223_28160: tRNA s(4)U8 sulfurtransferase [K03151; EC 2.8.1.4]
- T223_01920: sulfur carrier protein ThiS [K03154]
